5-aminoimidazole ribonucleotide biosynthesis II in an organism or community that the file does not name
Subsystem of SRR22360828_bin.6 (ParkinsonLab/Chicken_microbiome), a genome-scale metabolic model of an organism or community that the file does not name. It holds 4 reactions and 3 genes.

reaction | equation | compartment | EC | gene rule | PMID
5-phosphoribosylamine:diphosphate phospho-alpha-D-ribosyltransferase (glutamate-amidating) | H2O + PRPP + L-Glutamine -> PPi + H+ + L-Glutamate + 5-Phosphoribosylamine | cytosol | 2.4.2.14 | k141_19654_1894_3000 | -
5-Phospho-D-ribosylamine:glycine ligase (ADP-forming) | ATP + Glycine + 5-Phosphoribosylamine -> Phosphate + H+ + ADP + GAR | cytosol | 6.3.4.13, 6.3.1.3 | k141_17602_369_1619 | -
5'-Phosphoribosylformylglycinamide:L-glutamine amido-ligase (ADP-forming) | H2O + ATP + L-Glutamine + N-Formyl-GAR -> Phosphate + H+ + ADP + L-Glutamate + 5'-Phosphoribosylformylglycinamidine | cytosol | 6.3.5.3 | - | -
2-(Formamido)-N1-(5-phosphoribosyl)acetamidine cyclo-ligase (ADP-forming) | ATP + 5'-Phosphoribosylformylglycinamidine -> Phosphate + H+ + ADP + AIR | cytosol | 6.3.3.1 | k141_19359_1040_15 | -

Genes: k141_19654_1894_3000, k141_17602_369_1619, k141_19359_1040_15